Nucleotide metabolism - Streptococcus sp. VT 162
KEGG pathway stv01232
Organism: Streptococcus sp. VT 162 (Prokaryotes > Bacteria > Bacilli > Streptococcus)
Genes are placed on KEGG's reference pathway by orthology. The organism may not use every step.
Class: Pathway map

[Deoxyribonucleotide biosynthesis, ADP/GDP/CDP/UDP => dATP/dGTP/dCTP/dUTP (module M00053, complete in this genome)]
1) ADP => dADP. dADP + Thioredoxin disulfide + H2O <=> Thioredoxin + ADP (R02017, EC 1.17.4.1). Catalysed by ribonucleoside-diphosphate reductase alpha chain: V470_10640; ribonucleoside-diphosphate reductase beta chain: V470_05030.
2) dADP <=> dATP. ATP + dADP <=> ADP + dATP (R01137, EC 2.7.4.6). Catalysed by nucleoside-diphosphate kinase: V470_08660.
3) New starting compound: GDP => dGDP. dGDP + Thioredoxin disulfide + H2O <=> GDP + Thioredoxin (R02019, EC 1.17.4.1). Catalysed by ribonucleoside-diphosphate reductase alpha chain: V470_10640; ribonucleoside-diphosphate reductase beta chain: V470_05030.
4) dGDP <=> dGTP. ATP + dGDP <=> ADP + dGTP (R01857, EC 2.7.4.6). Catalysed by nucleoside-diphosphate kinase: V470_08660.
5) New starting compound: CDP => dCDP. dCDP + Thioredoxin disulfide + H2O <=> Thioredoxin + CDP (R02024, EC 1.17.4.1). Catalysed by ribonucleoside-diphosphate reductase alpha chain: V470_10640; ribonucleoside-diphosphate reductase beta chain: V470_05030.
6) dCDP <=> dCTP. ATP + dCDP <=> ADP + dCTP (R02326, EC 2.7.4.6). Catalysed by nucleoside-diphosphate kinase: V470_08660.
7) New starting compound: UDP <=> dUDP. dUDP + Thioredoxin disulfide + H2O <=> Thioredoxin + UDP (R02018, EC 1.17.4.1). Catalysed by ribonucleoside-diphosphate reductase alpha chain: V470_10640; ribonucleoside-diphosphate reductase beta chain: V470_05030.
8) dUDP <=> dUTP. ATP + dUDP <=> ADP + dUTP (R02331, EC 2.7.4.6). Catalysed by nucleoside-diphosphate kinase: V470_08660.

[Pyrimidine deoxyribonucleotide biosynthesis, UDP => dTTP (module M00938, complete in this genome)]
1) UDP <=> dUDP. Reaction R02018 (V470_10640, V470_05030), as in step 7 of module M00053.
2) dUDP <=> dUTP. Reaction R02331 (V470_08660), as in step 8 of module M00053.
3) dUTP => dUMP. dUTP + H2O <=> dUMP + Diphosphate (R02100, EC 3.6.1.23). Catalysed by dUTP diphosphatase: V470_00130.
4) dUMP => dTMP. dUMP + 5,10-Methylenetetrahydrofolate <=> Dihydrofolate + dTMP (R02101, EC 2.1.1.45). Catalysed by thymidylate synthase: V470_03135.
5) dTMP => dTDP. ATP + dTMP <=> ADP + dTDP (R02094, EC 2.7.4.9). Catalysed by dTMP kinase: V470_05765.
6) dTDP <=> dTTP. ATP + dTDP <=> ADP + dTTP (R02093, EC 2.7.4.6). Catalysed by nucleoside-diphosphate kinase: V470_08660.

[Guanine ribonucleotide biosynthesis, IMP => GDP,GTP (module M00050, complete in this genome)]
1) IMP => Xanthosine 5'-phosphate. IMP + NAD+ + H2O <=> Xanthosine 5'-phosphate + NADH + H+ (R01130, EC 1.1.1.205). Catalysed by IMP dehydrogenase: V470_09760.
2) Xanthosine 5'-phosphate => GMP. ATP + Xanthosine 5'-phosphate + Ammonia <=> AMP + Diphosphate + GMP (R01230, EC 6.3.5.2). Catalysed by GMP synthase (glutamine-hydrolysing): V470_05285, V470_05550. Alternatively: ATP + Xanthosine 5'-phosphate + L-Glutamine + H2O <=> AMP + Diphosphate + GMP + L-Glutamate (R01231, EC 6.3.5.2). Catalysed by GMP synthase (glutamine-hydrolysing): V470_05285, V470_05550.
3) GMP <=> GDP. ATP + GMP <=> ADP + GDP (R00332, EC 2.7.4.8). Catalysed by guanylate kinase: V470_07570.
4) GDP <=> GTP. ATP + GDP <=> ADP + GTP (R00330, EC 2.7.4.6). Catalysed by nucleoside-diphosphate kinase: V470_08660.

[Pyrimidine ribonucleotide biosynthesis, UMP => UDP/UTP,CDP/CTP (module M00052, complete in this genome)]
1) UMP <=> UDP. ATP + UMP <=> ADP + UDP (R00158, EC 2.7.4.22). Catalysed by uridylate kinase: pyrH (V470_05740).
2) UDP <=> UTP. ATP + UDP <=> ADP + UTP (R00156, EC 2.7.4.6). Catalysed by nucleoside-diphosphate kinase: V470_08660.
3) UTP => CTP. ATP + UTP + Ammonia <=> ADP + Orthophosphate + CTP (R00571, EC 6.3.4.2). Catalysed by CTP synthase: V470_01825. Alternatively: ATP + UTP + L-Glutamine + H2O <=> ADP + Orthophosphate + CTP + L-Glutamate (R00573, EC 6.3.4.2). Catalysed by CTP synthase: V470_01825.
4) CTP <=> CDP. ATP + CDP <=> ADP + CTP (R00570, EC 2.7.4.6). Catalysed by nucleoside-diphosphate kinase: V470_08660.

[Adenine ribonucleotide biosynthesis, IMP => ADP,ATP (module M00049, complete in this genome)]
1) IMP => N6-(1,2-Dicarboxyethyl)-AMP. GTP + IMP + L-Aspartate <=> GDP + Orthophosphate + N6-(1,2-Dicarboxyethyl)-AMP (R01135, EC 6.3.4.4). Catalysed by adenylosuccinate synthase: V470_00120.
2) N6-(1,2-Dicarboxyethyl)-AMP => AMP. N6-(1,2-Dicarboxyethyl)-AMP <=> Fumarate + AMP (R01083, EC 4.3.2.2). Catalysed by adenylosuccinate lyase: V470_00290.
3) AMP <=> ADP. ATP + AMP <=> 2 ADP (R00127, EC 2.7.4.3). Catalysed by adenylate kinase: V470_08860.
4) ADP <=> ATP. ATP + NDP <=> ADP + Nucleoside triphosphate (R00331, EC 2.7.4.6). Catalysed by nucleoside-diphosphate kinase: V470_08660.

[Guanine ribonucleotide degradation, GMP => Urate (module M00959, partly present)]
1) GMP => Guanosine. GMP + H2O <=> Guanosine + Orthophosphate (R01227, EC 3.1.3.5). Catalysed by 2',3'-cyclic-nucleotide 2'-phosphodiesterase / 3'-nucleotidase / 5'-nucleotidase: V470_09500.
2) Guanosine <=> Guanine. Guanosine + Orthophosphate <=> Guanine + alpha-D-Ribose 1-phosphate (R02147, EC 2.4.2.1). Catalysed by purine-nucleoside phosphorylase: V470_05555; purine-nucleoside phosphorylase: V470_05545.
3) Guanine => Xanthine. Reaction R01676. No gene is listed for this step.
4) Xanthine => Urate. Reaction R02103 or R02107. No gene is listed for this step.

[Further reactions]
IMP => Inosine. IMP + H2O <=> Inosine + Orthophosphate (R01126, EC 3.1.3.5). Catalysed by 2',3'-cyclic-nucleotide 2'-phosphodiesterase / 3'-nucleotidase / 5'-nucleotidase: V470_09500.
AMP => Adenosine. AMP + H2O <=> Adenosine + Orthophosphate (R00183, EC 3.1.3.5). Catalysed by 2',3'-cyclic-nucleotide 2'-phosphodiesterase / 3'-nucleotidase / 5'-nucleotidase: V470_09500.
Inosine <=> Hypoxanthine. Inosine + Orthophosphate <=> Hypoxanthine + alpha-D-Ribose 1-phosphate (R01863, EC 2.4.2.1). Catalysed by purine-nucleoside phosphorylase: V470_05555; purine-nucleoside phosphorylase: V470_05545.
Adenine <=> AMP. AMP + Diphosphate <=> Adenine + 5-Phospho-alpha-D-ribose 1-diphosphate (R00190, EC 2.4.2.7). Catalysed by adenine phosphoribosyltransferase: V470_07110.
Hypoxanthine => IMP. IMP + Diphosphate <=> Hypoxanthine + 5-Phospho-alpha-D-ribose 1-diphosphate (R01132, EC 2.4.2.8). Catalysed by hypoxanthine phosphoribosyltransferase: V470_00100.
GMP => IMP. IMP + Ammonia + NADP+ <=> GMP + NADPH + H+ (R01134, EC 1.7.1.7). Catalysed by GMP reductase: V470_04045.
dGMP => Deoxyguanosine. dGMP + H2O <=> Deoxyguanosine + Orthophosphate (R01968, EC 3.1.3.5). Catalysed by 2',3'-cyclic-nucleotide 2'-phosphodiesterase / 3'-nucleotidase / 5'-nucleotidase: V470_09500.
Deoxyguanosine <=> Guanine. Deoxyguanosine + Orthophosphate <=> Guanine + 2-Deoxy-D-ribose 1-phosphate (R01969, EC 2.4.2.1). Catalysed by purine-nucleoside phosphorylase: V470_05555; purine-nucleoside phosphorylase: V470_05545.
Guanine => GMP. GMP + Diphosphate <=> Guanine + 5-Phospho-alpha-D-ribose 1-diphosphate (R01229, EC 2.4.2.22, 2.4.2.8). Catalysed by hypoxanthine phosphoribosyltransferase: V470_00100; xanthine phosphoribosyltransferase: V470_02045.
dGMP <=> dGDP. ATP + dGMP <=> ADP + dGDP (R02090, EC 2.7.4.8). Catalysed by guanylate kinase: V470_07570.
Uracil => UMP. UMP + Diphosphate <=> Uracil + 5-Phospho-alpha-D-ribose 1-diphosphate (R00966, EC 2.4.2.9). Catalysed by uracil phosphoribosyltransferase: V470_06705; pyrimidine operon attenuation protein / uracil phosphoribosyltransferase: V470_06235.
UMP => Uridine. UMP + H2O <=> Uridine + Orthophosphate (R00963, EC 3.1.3.5, 3.1.3.-). Catalysed by 2',3'-cyclic-nucleotide 2'-phosphodiesterase / 3'-nucleotidase / 5'-nucleotidase: V470_09500; pyrimidine 5'-nucleotidase: V470_04525.
Uridine => UMP. ATP + Uridine <=> ADP + UMP (R00964, EC 2.7.1.48). Catalysed by uridine kinase: V470_03930, V470_08980.
Uridine => UMP. GTP + Uridine <=> GDP + UMP (R00968, EC 2.7.1.48). Catalysed by uridine kinase: V470_03930, V470_08980.
Uridine <=> Uracil. Uridine + Orthophosphate <=> Uracil + alpha-D-Ribose 1-phosphate (R01876, EC 2.4.2.2). Catalysed by pyrimidine-nucleoside phosphorylase: deoA (V470_03730).
CMP => Cytidine. CMP + H2O <=> Cytidine + Orthophosphate (R00511, EC 3.1.3.5, 3.1.3.-). Catalysed by 2',3'-cyclic-nucleotide 2'-phosphodiesterase / 3'-nucleotidase / 5'-nucleotidase: V470_09500; pyrimidine 5'-nucleotidase: V470_04525.
Cytidine => CMP. ATP + Cytidine <=> ADP + CMP (R00513, EC 2.7.1.48). Catalysed by uridine kinase: V470_03930, V470_08980.
CMP <=> CDP. ATP + CMP <=> ADP + CDP (R00512, EC 2.7.4.25). Catalysed by CMP/dCMP kinase: V470_02760.
Cytidine => CMP. GTP + Cytidine <=> GDP + CMP (R00517, EC 2.7.1.48). Catalysed by uridine kinase: V470_03930, V470_08980.
Cytidine => Uridine. Cytidine + H2O <=> Uridine + Ammonia (R01878, EC 3.5.4.5). Catalysed by cytidine deaminase: V470_03740.
Cytidine <=> Cytosine. Cytidine + Orthophosphate <=> Cytosine + alpha-D-Ribose 1-phosphate (R02296, EC 2.4.2.2). Catalysed by pyrimidine-nucleoside phosphorylase: deoA.
dCMP => dUMP. dCMP + H2O <=> dUMP + Ammonia (R01663, EC 3.5.4.12). Catalysed by dCMP deaminase: V470_06710.
dUMP => dUDP. ATP + dUMP <=> ADP + dUDP (R02098, EC 2.7.4.9). Catalysed by dTMP kinase: V470_05765.
dUMP => Deoxyuridine. dUMP + H2O <=> Deoxyuridine + Orthophosphate (R02102, EC 3.1.3.5, 3.1.3.-). Catalysed by 2',3'-cyclic-nucleotide 2'-phosphodiesterase / 3'-nucleotidase / 5'-nucleotidase: V470_09500; pyrimidine 5'-nucleotidase: V470_04525.
Deoxyuridine => dUMP. ATP + Deoxyuridine <=> ADP + dUMP (R02099, EC 2.7.1.21). Catalysed by thymidine kinase: V470_04900.
dCMP => Deoxycytidine. dCMP + H2O <=> Deoxycytidine + Orthophosphate (R01664, EC 3.1.3.5, 3.1.3.-). Catalysed by 2',3'-cyclic-nucleotide 2'-phosphodiesterase / 3'-nucleotidase / 5'-nucleotidase: V470_09500; pyrimidine 5'-nucleotidase: V470_04525.
dCMP <=> dCDP. ATP + dCMP <=> ADP + dCDP (R01665, EC 2.7.4.25). Catalysed by CMP/dCMP kinase: V470_02760.
Deoxycytidine => Deoxyuridine. Deoxycytidine + H2O <=> Deoxyuridine + Ammonia (R02485, EC 3.5.4.5). Catalysed by cytidine deaminase: V470_03740.
dTMP => Thymidine. dTMP + H2O <=> Thymidine + Orthophosphate (R01569, EC 3.1.3.5, 3.1.3.-). Catalysed by 2',3'-cyclic-nucleotide 2'-phosphodiesterase / 3'-nucleotidase / 5'-nucleotidase: V470_09500; pyrimidine 5'-nucleotidase: V470_04525.
Thymidine => dTMP. ATP + Thymidine <=> ADP + dTMP (R01567, EC 2.7.1.21). Catalysed by thymidine kinase: V470_04900.
Thymidine <=> Thymine. Thymidine + Orthophosphate <=> Thymine + 2-Deoxy-D-ribose 1-phosphate (R01570, EC 2.4.2.2). Catalysed by pyrimidine-nucleoside phosphorylase: deoA.
Adenosine <=> Adenine. Adenosine + Orthophosphate <=> Adenine + alpha-D-Ribose 1-phosphate (R01561, EC 2.4.2.1). Catalysed by purine-nucleoside phosphorylase: V470_05555; purine-nucleoside phosphorylase: V470_05545.
Xanthine => Xanthosine 5'-phosphate. Xanthosine 5'-phosphate + Diphosphate <=> Xanthine + 5-Phospho-alpha-D-ribose 1-diphosphate (R02142, EC 2.4.2.22, 2.4.2.8). Catalysed by hypoxanthine phosphoribosyltransferase: V470_00100; xanthine phosphoribosyltransferase: V470_02045.
Xanthosine 5'-phosphate => Xanthosine. Xanthosine 5'-phosphate + H2O <=> Xanthosine + Orthophosphate (R02719, EC 3.1.3.5). Catalysed by 2',3'-cyclic-nucleotide 2'-phosphodiesterase / 3'-nucleotidase / 5'-nucleotidase: V470_09500.
Xanthosine <=> Xanthine. Xanthosine + Orthophosphate <=> Xanthine + alpha-D-Ribose 1-phosphate (R02297, EC 2.4.2.1). Catalysed by purine-nucleoside phosphorylase: V470_05555; purine-nucleoside phosphorylase: V470_05545.
ATP => dATP. ATP + Formate <=> dATP + CO2 + H2O (R11634, EC 1.1.98.6). Catalysed by ribonucleoside-triphosphate reductase (formate): V470_09000.
GTP => dGTP. GTP + Formate <=> dGTP + CO2 + H2O (R11633, EC 1.1.98.6). Catalysed by ribonucleoside-triphosphate reductase (formate): V470_09000.
UTP => dUTP. UTP + Formate <=> dUTP + CO2 + H2O (R11635, EC 1.1.98.6). Catalysed by ribonucleoside-triphosphate reductase (formate): V470_09000.
CTP => dCTP. CTP + Formate <=> dCTP + CO2 + H2O (R11636, EC 1.1.98.6). Catalysed by ribonucleoside-triphosphate reductase (formate): V470_09000.
XTP => Xanthosine 5'-phosphate. XTP + H2O <=> Xanthosine 5'-phosphate + Diphosphate (R02720, EC 3.6.1.66). Catalysed by XTP/dITP diphosphohydrolase: V470_01540.
dIDP <=> dITP. ATP + dIDP <=> ADP + dITP (R03530, EC 2.7.4.6). Catalysed by nucleoside-diphosphate kinase: V470_08660.
dITP => 2'-Deoxyinosine 5'-phosphate. dITP + H2O <=> 2'-Deoxyinosine 5'-phosphate + Diphosphate (R03531, EC 3.6.1.66). Catalysed by XTP/dITP diphosphohydrolase: V470_01540.
2'-Deoxyinosine 5'-phosphate => Deoxyinosine. 2'-Deoxyinosine 5'-phosphate + H2O <=> Deoxyinosine + Orthophosphate (R12958, EC 3.1.3.5). Catalysed by 2',3'-cyclic-nucleotide 2'-phosphodiesterase / 3'-nucleotidase / 5'-nucleotidase: V470_09500.
Deoxyinosine <=> Hypoxanthine. Deoxyinosine + Orthophosphate <=> Hypoxanthine + 2-Deoxy-D-ribose 1-phosphate (R02748, EC 2.4.2.1). Catalysed by purine-nucleoside phosphorylase: V470_05555; purine-nucleoside phosphorylase: V470_05545.
IDP <=> ITP. ATP + IDP <=> ADP + ITP (R00722, EC 2.7.4.6). Catalysed by nucleoside-diphosphate kinase: V470_08660.
dAMP <=> dADP. ATP + dAMP <=> ADP + dADP (R01547, EC 2.7.4.3). Catalysed by adenylate kinase: V470_08860.
dAMP => Deoxyadenosine. dAMP + H2O <=> Deoxyadenosine + Orthophosphate (R02088, EC 3.1.3.5). Catalysed by 2',3'-cyclic-nucleotide 2'-phosphodiesterase / 3'-nucleotidase / 5'-nucleotidase: V470_09500.
Deoxyadenosine <=> Adenine. Deoxyadenosine + Orthophosphate <=> Adenine + 2-Deoxy-D-ribose 1-phosphate (R02557, EC 2.4.2.1). Catalysed by purine-nucleoside phosphorylase: V470_05555; purine-nucleoside phosphorylase: V470_05545.

[Modules complete in this genome]
Adenine ribonucleotide biosynthesis, IMP => ADP,ATP (M00049)
Guanine ribonucleotide biosynthesis, IMP => GDP,GTP (M00050)
Pyrimidine ribonucleotide biosynthesis, UMP => UDP/UTP,CDP/CTP (M00052)
Deoxyribonucleotide biosynthesis, ADP/GDP/CDP/UDP => dATP/dGTP/dCTP/dUTP (M00053)
Pyrimidine deoxyribonucleotide biosynthesis, UDP => dTTP (M00938)
